A KEGG organism pathway
Organism: Bacillus spizizenii TU-B-10 (Prokaryotes > Bacteria > Bacilli > Bacillus)
Genes are placed on KEGG's reference pathway by orthology. The organism may not use every step.

[Reactions]
* 5-Oxoproline => L-Glutamate. ATP + 5-Oxoproline + 2 H2O <=> ADP + Orthophosphate + L-Glutamate (R00251, EC 3.5.2.9). Catalysed by 5-oxoprolinase (ATP-hydrolysing) subunit A: GYO_0623.
* Glutathione => Glutathione disulfide. Hydrogen peroxide + 2 Glutathione <=> Glutathione disulfide + 2 H2O (R00274, EC 1.11.1.9). Catalysed by glutathione peroxidase: GYO_2413.
* Glutathione => Cys-Gly + L-Glutamate. Glutathione + H2O <=> Cys-Gly + L-Glutamate (R00494, EC 3.4.19.13). Catalysed by gamma-glutamyltranspeptidase / glutathione hydrolase: GYO_2212, GYO_3966.
* Cys-Gly => Glycine + L-Cysteine. Cys-Gly + H2O <=> L-Cysteine + Glycine (R00899, EC 3.4.11.1). Catalysed by leucyl aminopeptidase: GYO_3497.
* Glutathione + L-Amino acid => (5-L-Glutamyl)-L-amino acid + Cys-Gly. Glutathione + L-Amino acid <=> Cys-Gly + (5-L-Glutamyl)-L-amino acid (R01262, EC 2.3.2.2). Catalysed by gamma-glutamyltranspeptidase / glutathione hydrolase: GYO_2212, GYO_3966.
* R-S-Glutathione => R-S-Cysteinylglycine + L-Glutamate. R-S-Glutathione + H2O <=> R-S-Cysteinylglycine + L-Glutamate (R03916, EC 2.3.2.2). Catalysed by gamma-glutamyltranspeptidase / glutathione hydrolase: GYO_2212, GYO_3966.
* R-S-Cysteinylglycine => S-Substituted L-cysteine + Glycine. R-S-Cysteinylglycine + H2O <=> S-Substituted L-cysteine + Glycine (R04951, EC 3.4.11.1). Catalysed by leucyl aminopeptidase: GYO_3497.
* NADP+ => NADPH. Isocitrate + NADP+ <=> 2-Oxoglutarate + CO2 + NADPH + H+ (R00267, EC 1.1.1.42). Catalysed by isocitrate dehydrogenase: icd (GYO_3165).
* NADP+ => NADPH. 6-Phospho-D-gluconate + NADP+ <=> D-Ribulose 5-phosphate + CO2 + NADPH + H+ (R01528, EC 1.1.1.44). Catalysed by 6-phosphogluconate dehydrogenase: GYO_2631, GYO_2843, GYO_4411.
* NADP+ => NADPH. beta-D-Glucose 6-phosphate + NADP+ <=> D-Glucono-1,5-lactone 6-phosphate + NADPH + H+ (R02736, EC 1.1.1.363, 1.1.1.49). Catalysed by glucose-6-phosphate 1-dehydrogenase: zwf (GYO_2630).
* Putrescine => Spermidine. S-Adenosylmethioninamine + Putrescine <=> 5'-Methylthioadenosine + Spermidine (R01920, EC 2.5.1.16). Catalysed by spermidine synthase: speE (GYO_4134).
* Cadaverine => Aminopropylcadaverine. S-Adenosylmethioninamine + Cadaverine <=> 5'-Methylthioadenosine + Aminopropylcadaverine (R08359, EC 2.5.1.16). Catalysed by spermidine synthase: speE.

The pathway described above: Glutathione metabolism - Bacillus spizizenii TU-B-10
KEGG pathway bst00480
Class: Metabolism > Metabolism of other amino acids
